Metabolic pathways - Parageobacillus thermoglucosidasius C56-YS93 (part 2 of 8)
KEGG pathway gth01100
Organism: Parageobacillus thermoglucosidasius C56-YS93 (Prokaryotes > Bacteria > Bacilli > Parageobacillus)
Derived from the reference map by orthology, which does not show that the pathway is active here.

Valine/isoleucine biosynthesis, pyruvate => valine / 2-oxobutanoate => isoleucine (module M00019, complete in this genome):
Step 10: (S)-3-Methyl-2-oxopentanoic acid <=> L-Isoleucine. L-Isoleucine + 2-Oxoglutarate <=> (S)-3-Methyl-2-oxopentanoic acid + L-Glutamate (R02199, EC 2.6.1.42). Catalysed by branched-chain amino acid aminotransferase: Geoth_0978.

De novo purine biosynthesis, PRPP + glutamine => IMP (module M00048, complete in this genome):
Step 1: 5-Phospho-alpha-D-ribose 1-diphosphate + L-Glutamine <=> 5-Phosphoribosylamine. 5-Phosphoribosylamine + Diphosphate + L-Glutamate <=> L-Glutamine + 5-Phospho-alpha-D-ribose 1-diphosphate + H2O (R01072, EC 2.4.2.14). Catalysed by amidophosphoribosyltransferase: Geoth_3645.
Step 2: 5-Phosphoribosylamine <=> 5'-Phosphoribosylglycinamide. ATP + 5-Phosphoribosylamine + Glycine <=> ADP + Orthophosphate + 5'-Phosphoribosylglycinamide (R04144, EC 6.3.4.13). Catalysed by phosphoribosylamine---glycine ligase: Geoth_3641.
Step 3: 5'-Phosphoribosylglycinamide <=> 5'-Phosphoribosyl-N-formylglycinamide. 10-Formyltetrahydrofolate + 5'-Phosphoribosylglycinamide <=> Tetrahydrofolate + 5'-Phosphoribosyl-N-formylglycinamide (R04325, EC 2.1.2.2). Catalysed by phosphoribosylglycinamide formyltransferase 1: Geoth_3643.
Step 4: 5'-Phosphoribosyl-N-formylglycinamide <=> 2-(Formamido)-N1-(5'-phosphoribosyl)acetamidine. ATP + 5'-Phosphoribosyl-N-formylglycinamide + L-Glutamine + H2O <=> ADP + Orthophosphate + 2-(Formamido)-N1-(5'-phosphoribosyl)acetamidine + L-Glutamate (R04463, EC 6.3.5.3). Catalysed by phosphoribosylformylglycinamidine synthase subunit PurS: Geoth_3648; phosphoribosylformylglycinamidine synthase subunit PurQ / glutaminase: Geoth_3647; phosphoribosylformylglycinamidine synthase subunit PurL: Geoth_3646.
Step 5: 2-(Formamido)-N1-(5'-phosphoribosyl)acetamidine <=> Aminoimidazole ribotide. ATP + 2-(Formamido)-N1-(5'-phosphoribosyl)acetamidine <=> ADP + Orthophosphate + Aminoimidazole ribotide (R04208, EC 6.3.3.1). Catalysed by phosphoribosylformylglycinamidine cyclo-ligase: Geoth_3644.
Step 6: Aminoimidazole ribotide <=> 5-Carboxyamino-1-(5-phospho-D-ribosyl)imidazole. ATP + Aminoimidazole ribotide + HCO3- <=> ADP + Orthophosphate + 5-Carboxyamino-1-(5-phospho-D-ribosyl)imidazole (R07404, EC 6.3.4.18). Catalysed by 5-(carboxyamino)imidazole ribonucleotide synthase: Geoth_3651.
Step 7: 5-Carboxyamino-1-(5-phospho-D-ribosyl)imidazole <=> 1-(5-Phospho-D-ribosyl)-5-amino-4-imidazolecarboxylate (R07405, EC 5.4.99.18). Catalysed by 5-(carboxyamino)imidazole ribonucleotide mutase: Geoth_3652.
Step 8: 1-(5-Phospho-D-ribosyl)-5-amino-4-imidazolecarboxylate <=> 1-(5'-Phosphoribosyl)-5-amino-4-(N-succinocarboxamide)-imidazole. ATP + 1-(5-Phospho-D-ribosyl)-5-amino-4-imidazolecarboxylate + L-Aspartate <=> ADP + Orthophosphate + 1-(5'-Phosphoribosyl)-5-amino-4-(N-succinocarboxamide)-imidazole (R04591, EC 6.3.2.6). Catalysed by phosphoribosylaminoimidazole-succinocarboxamide synthase: Geoth_3649.
Step 9: 1-(5'-Phosphoribosyl)-5-amino-4-(N-succinocarboxamide)-imidazole <=> 1-(5'-Phosphoribosyl)-5-amino-4-imidazolecarboxamide. 1-(5'-Phosphoribosyl)-5-amino-4-(N-succinocarboxamide)-imidazole <=> Fumarate + 1-(5'-Phosphoribosyl)-5-amino-4-imidazolecarboxamide (R04559, EC 4.3.2.2). Catalysed by adenylosuccinate lyase: Geoth_3650.
Step 10: 1-(5'-Phosphoribosyl)-5-amino-4-imidazolecarboxamide <=> 1-(5'-Phosphoribosyl)-5-formamido-4-imidazolecarboxamide. 10-Formyltetrahydrofolate + 1-(5'-Phosphoribosyl)-5-amino-4-imidazolecarboxamide <=> Tetrahydrofolate + 1-(5'-Phosphoribosyl)-5-formamido-4-imidazolecarboxamide (R04560, EC 2.1.2.3). Catalysed by phosphoribosylaminoimidazolecarboxamide formyltransferase / IMP cyclohydrolase: Geoth_3642.
Step 11: 1-(5'-Phosphoribosyl)-5-formamido-4-imidazolecarboxamide <=> IMP. IMP + H2O <=> 1-(5'-Phosphoribosyl)-5-formamido-4-imidazolecarboxamide (R01127, EC 3.5.4.10). Catalysed by phosphoribosylaminoimidazolecarboxamide formyltransferase / IMP cyclohydrolase: Geoth_3642.

Glycolysis (Embden-Meyerhof pathway), glucose => pyruvate (module M00001, complete in this genome):
Step 1: alpha-D-Glucose <=> alpha-D-Glucose 6-phosphate. ATP + alpha-D-Glucose <=> ADP + alpha-D-Glucose 6-phosphate (R01786, EC 2.7.1.2). Catalysed by glucokinase: Geoth_1233.
Step 2: alpha-D-Glucose 6-phosphate <=> D-Fructose 6-phosphate (R13199, EC 5.3.1.9). Catalysed by glucose-6-phosphate isomerase: Geoth_0632, Geoth_3118.
Step 3: D-Fructose 6-phosphate <=> D-Fructose 1,6-bisphosphate. ATP + D-Fructose 6-phosphate <=> ADP + D-Fructose 1,6-bisphosphate (R00756, EC 2.7.1.11). Catalysed by 6-phosphofructokinase 1: Geoth_0897.
Step 4: D-Fructose 1,6-bisphosphate <=> Glycerone phosphate + D-Glyceraldehyde 3-phosphate (R01068, EC 4.1.2.13). Catalysed by fructose-bisphosphate aldolase, class II: Geoth_3834.
Step 5: Glycerone phosphate <=> D-Glyceraldehyde 3-phosphate. D-Glyceraldehyde 3-phosphate <=> Glycerone phosphate (R01015, EC 5.3.1.1). Catalysed by triosephosphate isomerase (TIM): Geoth_0444.
Step 6: D-Glyceraldehyde 3-phosphate <=> 3-Phospho-D-glyceroyl phosphate. D-Glyceraldehyde 3-phosphate + Orthophosphate + NAD+ <=> 3-Phospho-D-glyceroyl phosphate + NADH + H+ (R01061, EC 1.2.1.12, 1.2.1.59). Catalysed by glyceraldehyde 3-phosphate dehydrogenase (phosphorylating): Geoth_0442; glyceraldehyde-3-phosphate dehydrogenase (NAD(P)+) (phosphorylating): Geoth_0910. Alternatively: D-Glyceraldehyde 3-phosphate + Orthophosphate + NADP+ <=> 3-Phospho-D-glyceroyl phosphate + NADPH + H+ (R01063, EC 1.2.1.59). Catalysed by glyceraldehyde-3-phosphate dehydrogenase (NAD(P)+) (phosphorylating): Geoth_0910.
Step 7: 3-Phospho-D-glyceroyl phosphate <=> 3-Phospho-D-glycerate. ATP + 3-Phospho-D-glycerate <=> ADP + 3-Phospho-D-glyceroyl phosphate (R01512, EC 2.7.2.3). Catalysed by phosphoglycerate kinase: Geoth_0443.
Step 8: 3-Phospho-D-glycerate <=> 2-Phospho-D-glycerate. 2-Phospho-D-glycerate <=> 3-Phospho-D-glycerate (R01518, EC 5.4.2.12). Catalysed by 2,3-bisphosphoglycerate-independent phosphoglycerate mutase: Geoth_0445.
Step 9: 2-Phospho-D-glycerate <=> Phosphoenolpyruvate. 2-Phospho-D-glycerate <=> Phosphoenolpyruvate + H2O (R00658, EC 4.2.1.11). Catalysed by enolase 1/2/3: Geoth_0446.
Step 10: Phosphoenolpyruvate <=> Pyruvate. ATP + Pyruvate <=> ADP + Phosphoenolpyruvate (R00200, EC 2.7.1.40). Catalysed by pyruvate kinase: Geoth_0898.

Histidine biosynthesis, PRPP => histidine (module M00026, complete in this genome):
Step 1: 5-Phospho-alpha-D-ribose 1-diphosphate <=> 1-(5-Phospho-D-ribosyl)-ATP. 1-(5-Phospho-D-ribosyl)-ATP + Diphosphate <=> ATP + 5-Phospho-alpha-D-ribose 1-diphosphate (R01071, EC 2.4.2.17). Catalysed by ATP phosphoribosyltransferase: Geoth_0424; ATP phosphoribosyltransferase regulatory subunit: Geoth_0423.
Step 2: 1-(5-Phospho-D-ribosyl)-ATP <=> Phosphoribosyl-AMP. 1-(5-Phospho-D-ribosyl)-ATP + H2O <=> Phosphoribosyl-AMP + Diphosphate (R04035, EC 3.6.1.31). Catalysed by phosphoribosyl-AMP cyclohydrolase / phosphoribosyl-ATP pyrophosphohydrolase: Geoth_0430.
Step 3: Phosphoribosyl-AMP <=> 5-(5-Phospho-D-ribosylaminoformimino)-1-(5-phosphoribosyl)-imidazole-4-carboxamide. Phosphoribosyl-AMP + H2O <=> 5-(5-Phospho-D-ribosylaminoformimino)-1-(5-phosphoribosyl)-imidazole-4-carboxamide (R04037, EC 3.5.4.19). Catalysed by phosphoribosyl-AMP cyclohydrolase / phosphoribosyl-ATP pyrophosphohydrolase: Geoth_0430.
Step 4: 5-(5-Phospho-D-ribosylaminoformimino)-1-(5-phosphoribosyl)-imidazole-4-carboxamide <=> N-(5'-Phospho-D-1'-ribulosylformimino)-5-amino-1-(5''-phospho-D-ribosyl)-4-imidazolecarboxamide (R04640, EC 5.3.1.16). Catalysed by phosphoribosylformimino-5-aminoimidazole carboxamide ribotide isomerase: Geoth_0428.
Step 5: N-(5'-Phospho-D-1'-ribulosylformimino)-5-amino-1-(5''-phospho-D-ribosyl)-4-imidazolecarboxamide <=> D-erythro-1-(Imidazol-4-yl)glycerol 3-phosphate. N-(5'-Phospho-D-1'-ribulosylformimino)-5-amino-1-(5''-phospho-D-ribosyl)-4-imidazolecarboxamide + L-Glutamine <=> D-erythro-1-(Imidazol-4-yl)glycerol 3-phosphate + 1-(5'-Phosphoribosyl)-5-amino-4-imidazolecarboxamide + L-Glutamate (R04558, EC 4.3.2.10). Catalysed by imidazole glycerol-phosphate synthase subunit HisF: Geoth_0429; imidazole glycerol-phosphate synthase subunit HisH: Geoth_0427.
Step 6: D-erythro-1-(Imidazol-4-yl)glycerol 3-phosphate <=> 3-(Imidazol-4-yl)-2-oxopropyl phosphate. D-erythro-1-(Imidazol-4-yl)glycerol 3-phosphate <=> 3-(Imidazol-4-yl)-2-oxopropyl phosphate + H2O (R03457, EC 4.2.1.19). Catalysed by imidazoleglycerol-phosphate dehydratase: Geoth_0426.
Step 7: 3-(Imidazol-4-yl)-2-oxopropyl phosphate <=> L-Histidinol phosphate. L-Histidinol phosphate + 2-Oxoglutarate <=> 3-(Imidazol-4-yl)-2-oxopropyl phosphate + L-Glutamate (R03243, EC 2.6.1.9). Catalysed by histidinol-phosphate aminotransferase: Geoth_1472.
Step 8: L-Histidinol phosphate <=> L-Histidinol. L-Histidinol phosphate + H2O <=> L-Histidinol + Orthophosphate (R03013, EC 3.1.3.15). Catalysed by histidinol-phosphatase (PHP family): Geoth_0861, Geoth_1412.
Step 9: L-Histidinol <=> L-Histidinal. L-Histidinol + NAD+ <=> L-Histidinal + NADH + H+ (R03012, EC 1.1.1.23). Catalysed by histidinol dehydrogenase: Geoth_0425.
Step 10: L-Histidinal <=> L-Histidine. L-Histidinal + H2O + NAD+ <=> L-Histidine + NADH + H+ (R01163, EC 1.1.1.23). Catalysed by histidinol dehydrogenase: Geoth_0425.

Lysine biosynthesis, acetyl-DAP pathway, aspartate => lysine (module M00525, complete in this genome):
Step 1: L-Aspartate <=> 4-Phospho-L-aspartate. ATP + L-Aspartate <=> ADP + 4-Phospho-L-aspartate (R00480, EC 2.7.2.4). Catalysed by aspartate kinase: Geoth_0272, Geoth_0966, Geoth_2643.
Step 2: 4-Phospho-L-aspartate <=> L-Aspartate 4-semialdehyde. L-Aspartate 4-semialdehyde + Orthophosphate + NADP+ <=> 4-Phospho-L-aspartate + NADPH + H+ (R02291, EC 1.2.1.11). Catalysed by aspartate-semialdehyde dehydrogenase: Geoth_2644.
Step 3: L-Aspartate 4-semialdehyde <=> (2S,4S)-4-Hydroxy-2,3,4,5-tetrahydrodipicolinate. L-Aspartate 4-semialdehyde + Pyruvate <=> (2S,4S)-4-Hydroxy-2,3,4,5-tetrahydrodipicolinate + H2O (R10147, EC 4.3.3.7). Catalysed by 4-hydroxy-tetrahydrodipicolinate synthase: Geoth_0534, Geoth_2642.
Step 4: (2S,4S)-4-Hydroxy-2,3,4,5-tetrahydrodipicolinate <=> 2,3,4,5-Tetrahydrodipicolinate. 2,3,4,5-Tetrahydrodipicolinate + NAD+ + H2O <=> (2S,4S)-4-Hydroxy-2,3,4,5-tetrahydrodipicolinate + NADH + H+ (R04198, EC 1.17.1.8). Catalysed by 4-hydroxy-tetrahydrodipicolinate reductase: Geoth_1486. Alternatively: 2,3,4,5-Tetrahydrodipicolinate + NADP+ + H2O <=> (2S,4S)-4-Hydroxy-2,3,4,5-tetrahydrodipicolinate + NADPH + H+ (R04199, EC 1.17.1.8). Catalysed by 4-hydroxy-tetrahydrodipicolinate reductase: Geoth_1486.
Step 5: 2,3,4,5-Tetrahydrodipicolinate <=> N-Acetyl-L-2-amino-6-oxopimelate. 2,3,4,5-Tetrahydrodipicolinate + Acetyl-CoA + H2O <=> N-Acetyl-L-2-amino-6-oxopimelate + CoA (R04364, EC 2.3.1.89). Catalysed by tetrahydrodipicolinate N-acetyltransferase: Geoth_2874.
Step 6: N-Acetyl-L-2-amino-6-oxopimelate <=> N6-Acetyl-LL-2,6-diaminoheptanedioate. N6-Acetyl-LL-2,6-diaminoheptanedioate + 2-Oxoglutarate <=> N-Acetyl-L-2-amino-6-oxopimelate + L-Glutamate (R04467, EC 2.6.1.-). Catalysed by aminotransferase: Geoth_2885.
Step 7: N6-Acetyl-LL-2,6-diaminoheptanedioate <=> LL-2,6-Diaminoheptanedioate. N6-Acetyl-LL-2,6-diaminoheptanedioate + H2O <=> Acetate + LL-2,6-Diaminoheptanedioate (R02733, EC 3.5.1.47). Catalysed by N-acetyldiaminopimelate deacetylase: Geoth_2873.
Step 8: LL-2,6-Diaminoheptanedioate <=> meso-2,6-Diaminoheptanedioate (R02735, EC 5.1.1.7). Catalysed by diaminopimelate epimerase: Geoth_0608.
Step 9: meso-2,6-Diaminoheptanedioate <=> L-Lysine. meso-2,6-Diaminoheptanedioate <=> L-Lysine + CO2 (R00451, EC 4.1.1.20). Catalysed by diaminopimelate decarboxylase: Geoth_1367.

Cobalamin biosynthesis, cobyrinate a,c-diamide => cobalamin (module M00122, complete in this genome):
Step 1: Cob(II)yrinate a,c diamide <=> Adenosyl cobyrinate a,c diamide. 2 ATP + 2 Cob(II)yrinate a,c diamide + [Reduced NADPH---hemoprotein reductase] <=> 2 Triphosphate + 2 Adenosyl cobyrinate a,c diamide + [Oxidized NADPH---hemoprotein reductase] (R12184, EC 2.5.1.17). Catalysed by cob(I)alamin adenosyltransferase: Geoth_1407; cob(I)alamin adenosyltransferase: Geoth_2166.
Step 2: Adenosyl cobyrinate a,c diamide <=> Adenosyl cobyrinate hexaamide. Adenosyl cobyrinate a,c diamide + 4 L-Glutamine + 4 ATP + 4 H2O <=> Adenosyl cobyrinate hexaamide + 4 L-Glutamate + 4 Orthophosphate + 4 ADP (R05225, EC 6.3.5.10). Catalysed by adenosylcobyric acid synthase: Geoth_2169.
Step 3: Adenosyl cobyrinate hexaamide <=> Adenosyl cobinamide. ATP + Adenosyl cobyrinate hexaamide + (R)-1-Aminopropan-2-ol <=> ADP + Orthophosphate + Adenosyl cobinamide (R07302, EC 6.3.1.10). Catalysed by adenosylcobinamide-phosphate synthase: Geoth_1401.
Step 4: Adenosyl cobinamide <=> Adenosyl cobinamide phosphate. Adenosyl cobinamide + ATP <=> Adenosyl cobinamide phosphate + ADP (R05221, EC 2.7.1.156). Catalysed by adenosylcobinamide kinase / adenosylcobinamide-phosphate guanylyltransferase: Geoth_1403. Alternatively: Adenosyl cobinamide + GTP <=> Adenosyl cobinamide phosphate + GDP (R06558, EC 2.7.1.156). Catalysed by adenosylcobinamide kinase / adenosylcobinamide-phosphate guanylyltransferase: Geoth_1403.
- Alternative to steps 3-4: Adenosyl cobyrinate hexaamide <=> Adenosyl cobinamide phosphate. Adenosyl cobyrinate hexaamide + D-1-Aminopropan-2-ol O-phosphate + ATP <=> Adenosyl cobinamide phosphate + ADP + Orthophosphate (R06529, EC 6.3.1.10). Catalysed by adenosylcobinamide-phosphate synthase: Geoth_1401.
Step 5: Adenosyl cobinamide phosphate <=> Adenosine-GDP-cobinamide. Adenosyl cobinamide phosphate + GTP <=> Adenosine-GDP-cobinamide + Diphosphate (R05222, EC 2.7.7.62). Catalysed by adenosylcobinamide kinase / adenosylcobinamide-phosphate guanylyltransferase: Geoth_1403.
Step 6: New starting compound: Dimethylbenzimidazole <=> N1-(5-Phospho-alpha-D-ribosyl)-5,6-dimethylbenzimidazole. Nicotinate D-ribonucleotide + Dimethylbenzimidazole <=> Nicotinate + N1-(5-Phospho-alpha-D-ribosyl)-5,6-dimethylbenzimidazole + H+ (R04148, EC 2.4.2.21). Catalysed by nicotinate-nucleotide--dimethylbenzimidazole phosphoribosyltransferase: Geoth_2168.
Step 7: N1-(5-Phospho-alpha-D-ribosyl)-5,6-dimethylbenzimidazole <=> alpha-Ribazole. N1-(5-Phospho-alpha-D-ribosyl)-5,6-dimethylbenzimidazole + H2O <=> alpha-Ribazole + Orthophosphate (R04594, EC 3.1.3.73). Catalysed by alpha-ribazole phosphatase: Geoth_1405.
Step 8: Adenosine-GDP-cobinamide + alpha-Ribazole <=> Cobamide coenzyme. Cobamide coenzyme + GMP <=> Adenosine-GDP-cobinamide + alpha-Ribazole (R05223, EC 2.7.8.26). Catalysed by adenosylcobinamide-GDP ribazoletransferase: Geoth_1404.

Riboflavin biosynthesis, plants and bacteria, GTP => riboflavin/FMN/FAD (module M00125, complete in this genome):
Step 1: GTP <=> 2,5-Diamino-6-(5-phospho-D-ribosylamino)pyrimidin-4(3H)-one. GTP + 4 H2O <=> Formate + 2,5-Diamino-6-(5-phospho-D-ribosylamino)pyrimidin-4(3H)-one + 2 Orthophosphate (R00425, EC 3.5.4.25). Catalysed by 3,4-dihydroxy 2-butanone 4-phosphate synthase / GTP cyclohydrolase II: Geoth_1372.
Step 2: 2,5-Diamino-6-(5-phospho-D-ribosylamino)pyrimidin-4(3H)-one <=> 5-Amino-6-(5'-phosphoribosylamino)uracil. 2,5-Diamino-6-(5-phospho-D-ribosylamino)pyrimidin-4(3H)-one + H2O <=> 5-Amino-6-(5'-phosphoribosylamino)uracil + Ammonia (R03459, EC 3.5.4.26). Catalysed by diaminohydroxyphosphoribosylaminopyrimidine deaminase / 5-amino-6-(5-phosphoribosylamino)uracil reductase: Geoth_1370.
Step 3: 5-Amino-6-(5'-phosphoribosylamino)uracil <=> 5-Amino-6-(5'-phospho-D-ribitylamino)uracil. 5-Amino-6-(5'-phospho-D-ribitylamino)uracil + NADP+ <=> 5-Amino-6-(5'-phosphoribosylamino)uracil + NADPH + H+ (R03458, EC 1.1.1.193). Catalysed by diaminohydroxyphosphoribosylaminopyrimidine deaminase / 5-amino-6-(5-phosphoribosylamino)uracil reductase: Geoth_1370.
Step 4: 5-Amino-6-(5'-phospho-D-ribitylamino)uracil <=> 5-Amino-6-(1-D-ribitylamino)uracil. 5-Amino-6-(5'-phospho-D-ribitylamino)uracil + H2O <=> 5-Amino-6-(1-D-ribitylamino)uracil + Orthophosphate (R07280, EC 3.1.3.104). Catalysed by 5-amino-6-(5-phospho-D-ribitylamino)uracil phosphatase: Geoth_3097.
Step 5: New starting compound: D-Ribulose 5-phosphate <=> L-3,4-Dihydroxybutan-2-one 4-phosphate. D-Ribulose 5-phosphate <=> L-3,4-Dihydroxybutan-2-one 4-phosphate + Formate (R07281, EC 4.1.99.12). Catalysed by 3,4-dihydroxy 2-butanone 4-phosphate synthase / GTP cyclohydrolase II: Geoth_1372.
Step 6: 5-Amino-6-(1-D-ribitylamino)uracil + L-3,4-Dihydroxybutan-2-one 4-phosphate <=> 6,7-Dimethyl-8-(D-ribityl)lumazine. 5-Amino-6-(1-D-ribitylamino)uracil + L-3,4-Dihydroxybutan-2-one 4-phosphate <=> 6,7-Dimethyl-8-(D-ribityl)lumazine + 2 H2O + Orthophosphate (R04457, EC 2.5.1.78). Catalysed by 6,7-dimethyl-8-ribityllumazine synthase: Geoth_1373.
Step 7: 6,7-Dimethyl-8-(D-ribityl)lumazine <=> Riboflavin. 2 6,7-Dimethyl-8-(D-ribityl)lumazine <=> Riboflavin + 5-Amino-6-(1-D-ribitylamino)uracil (R00066, EC 2.5.1.9). Catalysed by riboflavin synthase: Geoth_1371.
Step 8: Riboflavin <=> FMN. ATP + Riboflavin <=> ADP + FMN (R00549, EC 2.7.1.26). Catalysed by riboflavin kinase / FMN adenylyltransferase: Geoth_1673, Geoth_2653.
Step 9: FMN <=> FAD. ATP + FMN <=> Diphosphate + FAD (R00161, EC 2.7.7.2). Catalysed by riboflavin kinase / FMN adenylyltransferase: Geoth_1673, Geoth_2653.

Gluconeogenesis, oxaloacetate => fructose-6P (module M00003, complete in this genome):
Step 1: Oxaloacetate <=> Phosphoenolpyruvate. ATP + Oxaloacetate <=> ADP + Phosphoenolpyruvate + CO2 (R00341, EC 4.1.1.49). Catalysed by phosphoenolpyruvate carboxykinase (ATP): Geoth_0811.
Step 2: Phosphoenolpyruvate <=> 2-Phospho-D-glycerate. Reaction R00658 (Geoth_0446), as in step 9 of module M00001.
Step 3: 2-Phospho-D-glycerate <=> 3-Phospho-D-glycerate. Reaction R01518 (Geoth_0445), as in step 8 of module M00001.
Step 4: 3-Phospho-D-glycerate <=> 3-Phospho-D-glyceroyl phosphate. Reaction R01512 (Geoth_0443), as in step 7 of module M00001.
Step 5: 3-Phospho-D-glyceroyl phosphate <=> D-Glyceraldehyde 3-phosphate. Reaction R01061 (Geoth_0442, Geoth_0910), as in step 6 of module M00001. Alternatively: Reaction R01063 (Geoth_0910), as in step 6 of module M00001.
Step 6: D-Glyceraldehyde 3-phosphate <=> Glycerone phosphate. Reaction R01015 (Geoth_0444), as in step 5 of module M00001.
Step 7: Glycerone phosphate + D-Glyceraldehyde 3-phosphate <=> D-Fructose 1,6-bisphosphate. Reaction R01068 (Geoth_3834), as in step 4 of module M00001.
Step 8: D-Fructose 1,6-bisphosphate <=> D-Fructose 6-phosphate. D-Fructose 1,6-bisphosphate + H2O <=> D-Fructose 6-phosphate + Orthophosphate (R00762, EC 3.1.3.11). Catalysed by fructose-1,6-bisphosphatase II: Geoth_3831.

Menaquinone biosynthesis, chorismate (+ polyprenyl-PP) => menaquinol (module M00116, complete in this genome):
Step 1: Chorismate <=> Isochorismate (R01717, EC 5.4.4.2). Catalysed by isochorismate synthase: Geoth_0188; menaquinone-specific isochorismate synthase: Geoth_0718.
Step 2: Isochorismate <=> 2-Succinyl-5-enolpyruvyl-6-hydroxy-3-cyclohexene-1-carboxylate. Isochorismate + 2-Oxoglutarate <=> 2-Succinyl-5-enolpyruvyl-6-hydroxy-3-cyclohexene-1-carboxylate + CO2 (R08165, EC 2.2.1.9). Catalysed by 2-succinyl-5-enolpyruvyl-6-hydroxy-3-cyclohexene-1-carboxylate synthase: Geoth_0719.
Step 3: 2-Succinyl-5-enolpyruvyl-6-hydroxy-3-cyclohexene-1-carboxylate <=> (1R,6R)-6-Hydroxy-2-succinylcyclohexa-2,4-diene-1-carboxylate. 2-Succinyl-5-enolpyruvyl-6-hydroxy-3-cyclohexene-1-carboxylate <=> (1R,6R)-6-Hydroxy-2-succinylcyclohexa-2,4-diene-1-carboxylate + Pyruvate (R08166, EC 4.2.99.20). Catalysed by 2-succinyl-6-hydroxy-2,4-cyclohexadiene-1-carboxylate synthase: Geoth_0720.
Step 4: (1R,6R)-6-Hydroxy-2-succinylcyclohexa-2,4-diene-1-carboxylate <=> 2-Succinylbenzoate. 2-Succinylbenzoate + H2O <=> (1R,6R)-6-Hydroxy-2-succinylcyclohexa-2,4-diene-1-carboxylate (R04031, EC 4.2.1.113). Catalysed by o-succinylbenzoate synthase: Geoth_2965.
Step 5: 2-Succinylbenzoate <=> 2-Succinylbenzoyl-CoA. ATP + 2-Succinylbenzoate + CoA <=> AMP + Diphosphate + 2-Succinylbenzoyl-CoA (R04030, EC 6.2.1.26). Catalysed by o-succinylbenzoate---CoA ligase: Geoth_0724.
Step 6: 2-Succinylbenzoyl-CoA <=> 1,4-Dihydroxy-2-naphthoyl-CoA. 2-Succinylbenzoyl-CoA <=> 1,4-Dihydroxy-2-naphthoyl-CoA + H2O (R07263, EC 4.1.3.36). Catalysed by naphthoate synthase: Geoth_0723.
Step 7: 1,4-Dihydroxy-2-naphthoyl-CoA <=> 1,4-Dihydroxy-2-naphthoate. 1,4-Dihydroxy-2-naphthoyl-CoA + H2O <=> 1,4-Dihydroxy-2-naphthoate + CoA (R07262, EC 3.1.2.28). Catalysed by 1,4-dihydroxy-2-naphthoyl-CoA hydrolase: Geoth_1742.
Step 8: 1,4-Dihydroxy-2-naphthoate + all-trans-Polyprenyl diphosphate <=> Demethylmenaquinol. all-trans-Polyprenyl diphosphate + 1,4-Dihydroxy-2-naphthoate <=> Demethylmenaquinol + Diphosphate + CO2 (R10757, EC 2.5.1.74). Catalysed by 1,4-dihydroxy-2-naphthoate polyprenyltransferase: Geoth_0717.
Step 9: Demethylmenaquinol <=> Menaquinol. Demethylmenaquinol + S-Adenosyl-L-methionine <=> Menaquinol + S-Adenosyl-L-homocysteine (R09736, EC 2.1.1.163). Catalysed by demethylmenaquinone methyltransferase / 2-methoxy-6-polyprenyl-1,4-benzoquinol methylase: Geoth_1459.

Methionine biosynthesis, aspartate => homoserine => methionine (module M00017, complete in this genome):
Step 1: L-Aspartate <=> 4-Phospho-L-aspartate. Reaction R00480 (Geoth_0272, Geoth_0966, Geoth_2643), as in step 1 of module M00525.
Step 2: 4-Phospho-L-aspartate <=> L-Aspartate 4-semialdehyde. Reaction R02291 (Geoth_2644), as in step 2 of module M00525.
Step 3: L-Aspartate 4-semialdehyde <=> L-Homoserine. L-Homoserine + NAD+ <=> L-Aspartate 4-semialdehyde + NADH + H+ (R01773, EC 1.1.1.3). Catalysed by homoserine dehydrogenase: Geoth_0599. Alternatively: L-Homoserine + NADP+ <=> L-Aspartate 4-semialdehyde + NADPH + H+ (R01775, EC 1.1.1.3). Catalysed by homoserine dehydrogenase: Geoth_0599.
Step 4: L-Homoserine <=> O-Succinyl-L-homoserine. Succinyl-CoA + L-Homoserine <=> CoA + O-Succinyl-L-homoserine (R01777, EC 2.3.1.46). Catalysed by homoserine O-succinyltransferase/O-acetyltransferase: Geoth_2155.
Step 5: O-Succinyl-L-homoserine <=> L-Cystathionine. O-Succinyl-L-homoserine + L-Cysteine <=> L-Cystathionine + Succinate (R03260, EC 2.5.1.48). Catalysed by cystathionine gamma-synthase: Geoth_3010.
Step 6: From the product of step 3: L-Homoserine <=> O-Phospho-L-homoserine. ATP + L-Homoserine <=> ADP + O-Phospho-L-homoserine (R01771, EC 2.7.1.39). Catalysed by homoserine kinase: Geoth_0601.
Step 7: O-Phospho-L-homoserine <=> L-Cystathionine. Reaction R13363. No gene is listed for this step.
Step 8: L-Cystathionine <=> L-Homocysteine. L-Cystathionine + H2O <=> L-Homocysteine + Ammonia + Pyruvate (R01286, EC 4.4.1.13). Catalysed by cysteine-S-conjugate beta-lyase: Geoth_3009; cysteine-S-conjugate beta-lyase: Geoth_0625.
Step 9: L-Homocysteine <=> L-Methionine. 5-Methyltetrahydrofolate + L-Homocysteine <=> Tetrahydrofolate + L-Methionine (R00946, EC 2.1.1.13). Catalysed by 5-methyltetrahydrofolate--homocysteine methyltransferase: Geoth_3105; methionine synthase / methylenetetrahydrofolate reductase (NADH): Geoth_3104.

Heme biosynthesis, bacteria, glutamyl-tRNA => coproporphyrin III => heme (module M00926, complete in this genome):
Step 1: L-Glutamyl-tRNA(Glu) <=> (S)-4-Amino-5-oxopentanoate. L-Glutamyl-tRNA(Glu) + NADPH + H+ <=> (S)-4-Amino-5-oxopentanoate + tRNA(Glu) + NADP+ (R04109, EC 1.2.1.70). Catalysed by glutamyl-tRNA reductase: Geoth_0993.
Step 2: (S)-4-Amino-5-oxopentanoate <=> 5-Aminolevulinate. 5-Aminolevulinate <=> (S)-4-Amino-5-oxopentanoate (R02272, EC 5.4.3.8). Catalysed by glutamate-1-semialdehyde 2,1-aminomutase: Geoth_0998, Geoth_3355.
Step 3: 5-Aminolevulinate <=> Porphobilinogen. 2 5-Aminolevulinate <=> Porphobilinogen + 2 H2O (R00036, EC 4.2.1.24). Catalysed by porphobilinogen synthase: Geoth_0997.
Step 4: Porphobilinogen <=> Hydroxymethylbilane. 4 Porphobilinogen + H2O <=> Hydroxymethylbilane + 4 Ammonia (R00084, EC 2.5.1.61). Catalysed by hydroxymethylbilane synthase: Geoth_0995.
Step 5: Hydroxymethylbilane <=> Uroporphyrinogen III. Hydroxymethylbilane <=> Uroporphyrinogen III + H2O (R03165, EC 4.2.1.75). Catalysed by uroporphyrinogen-III synthase: Geoth_0996, Geoth_2202.
Step 6: Uroporphyrinogen III <=> Coproporphyrinogen III. Uroporphyrinogen III <=> Coproporphyrinogen III + 4 CO2 (R03197, EC 4.1.1.37). Catalysed by uroporphyrinogen decarboxylase: Geoth_3167.
Step 7: Coproporphyrinogen III <=> Coproporphyrin III. Coproporphyrinogen III + 3 Oxygen <=> Coproporphyrin III + 3 Hydrogen peroxide (R04178, EC 1.3.3.15). Catalysed by protoporphyrinogen/coproporphyrinogen III oxidase: Geoth_3165.
Step 8: Coproporphyrin III <=> Fe-coproporphyrin III. Fe-coproporphyrin III + 2 H+ <=> Coproporphyrin III + Fe2+ (R11329, EC 4.99.1.9). Catalysed by protoporphyrin/coproporphyrin ferrochelatase: Geoth_3166.
Step 9: Fe-coproporphyrin III <=> Heme. Fe-coproporphyrin III + 2 Hydrogen peroxide <=> Heme + 2 CO2 + 4 H2O (R11522, EC 1.3.98.5). Catalysed by hydrogen peroxide-dependent heme synthase: Geoth_3863.

Deoxyribonucleotide biosynthesis, ADP/GDP/CDP/UDP => dATP/dGTP/dCTP/dUTP (module M00053, complete in this genome):
Step 1: ADP <=> dADP. dADP + Thioredoxin disulfide + H2O <=> Thioredoxin + ADP (R02017, EC 1.17.4.1). Catalysed by ribonucleoside-diphosphate reductase alpha chain: Geoth_3220; ribonucleoside-diphosphate reductase beta chain: Geoth_3221.
Step 2: dADP <=> dATP. ATP + dADP <=> ADP + dATP (R01137, EC 2.7.4.6). Catalysed by nucleoside-diphosphate kinase: Geoth_1461.
Step 3: New starting compound: GDP <=> dGDP. dGDP + Thioredoxin disulfide + H2O <=> GDP + Thioredoxin (R02019, EC 1.17.4.1). Catalysed by ribonucleoside-diphosphate reductase alpha chain: Geoth_3220; ribonucleoside-diphosphate reductase beta chain: Geoth_3221.
Step 4: dGDP <=> dGTP. ATP + dGDP <=> ADP + dGTP (R01857, EC 2.7.4.6). Catalysed by nucleoside-diphosphate kinase: Geoth_1461.
Step 5: New starting compound: CDP <=> dCDP. dCDP + Thioredoxin disulfide + H2O <=> Thioredoxin + CDP (R02024, EC 1.17.4.1). Catalysed by ribonucleoside-diphosphate reductase alpha chain: Geoth_3220; ribonucleoside-diphosphate reductase beta chain: Geoth_3221.
Step 6: dCDP <=> dCTP. ATP + dCDP <=> ADP + dCTP (R02326, EC 2.7.4.6). Catalysed by nucleoside-diphosphate kinase: Geoth_1461.
Step 7: New starting compound: UDP <=> dUDP. dUDP + Thioredoxin disulfide + H2O <=> Thioredoxin + UDP (R02018, EC 1.17.4.1). Catalysed by ribonucleoside-diphosphate reductase alpha chain: Geoth_3220; ribonucleoside-diphosphate reductase beta chain: Geoth_3221.
Step 8: dUDP <=> dUTP. ATP + dUDP <=> ADP + dUTP (R02331, EC 2.7.4.6). Catalysed by nucleoside-diphosphate kinase: Geoth_1461.

Siroheme biosynthesis, glutamyl-tRNA => siroheme (module M00846, complete in this genome):
Step 1: L-Glutamyl-tRNA(Glu) <=> (S)-4-Amino-5-oxopentanoate. Reaction R04109 (Geoth_0993), as in step 1 of module M00926.
Step 2: (S)-4-Amino-5-oxopentanoate <=> 5-Aminolevulinate. Reaction R02272 (Geoth_0998, Geoth_3355), as in step 2 of module M00926.
Step 3: 5-Aminolevulinate <=> Porphobilinogen. Reaction R00036 (Geoth_0997), as in step 3 of module M00926.
Step 4: Porphobilinogen <=> Hydroxymethylbilane. Reaction R00084 (Geoth_0995), as in step 4 of module M00926.
Step 5: Hydroxymethylbilane <=> Uroporphyrinogen III. Reaction R03165 (Geoth_0996, Geoth_2202), as in step 5 of module M00926.
Step 6: Uroporphyrinogen III <=> Precorrin 2. 2 S-Adenosyl-L-methionine + Uroporphyrinogen III <=> 2 S-Adenosyl-L-homocysteine + Precorrin 2 (R03194, EC 2.1.1.107). Catalysed by uroporphyrin-III C-methyltransferase: Geoth_2167, Geoth_3461.
Step 7: Precorrin 2 <=> Sirohydrochlorin. Precorrin 2 + NAD+ <=> Sirohydrochlorin + NADH + H+ (R03947, EC 1.3.1.76). Catalysed by precorrin-2 dehydrogenase: Geoth_3470.
Step 8: Sirohydrochlorin <=> Siroheme. Siroheme + 2 H+ <=> Fe2+ + Sirohydrochlorin (R02864, EC 4.99.1.4). Catalysed by sirohydrochlorin ferrochelatase: Geoth_3462.

PreQ1 biosynthesis, GTP => 7-Aminomethyl-7-deazaguanine (module M00988, complete in this genome):
Step 1: GTP <=> Formamidopyrimidine nucleoside triphosphate. Reaction R00428 (Geoth_1456), as in step 1 of module M00126.
Step 2: Formamidopyrimidine nucleoside triphosphate <=> 2,5-Diaminopyrimidine nucleoside triphosphate. Reaction R05046 (Geoth_1456), as in step 2 of module M00126.
Step 3: 2,5-Diaminopyrimidine nucleoside triphosphate <=> 2,5-Diamino-6-(5'-triphosphoryl-3',4'-trihydroxy-2'-oxopentyl)-amino-4-oxopyrimidine. Reaction R05048 (Geoth_1456), as in step 3 of module M00126.
Step 4: 2,5-Diamino-6-(5'-triphosphoryl-3',4'-trihydroxy-2'-oxopentyl)-amino-4-oxopyrimidine <=> 7,8-Dihydroneopterin 3'-triphosphate. Reaction R04639 (Geoth_1456), as in step 4 of module M00126.
Step 5: 7,8-Dihydroneopterin 3'-triphosphate <=> 6-Carboxy-5,6,7,8-tetrahydropterin. 7,8-Dihydroneopterin 3'-triphosphate + H2O <=> 6-Carboxy-5,6,7,8-tetrahydropterin + Acetaldehyde + Triphosphate (R09959, EC 4.1.2.50). Catalysed by 6-pyruvoyltetrahydropterin/6-carboxytetrahydropterin synthase: Geoth_2918.
Step 6: 6-Carboxy-5,6,7,8-tetrahydropterin <=> 7-Carboxy-7-carbaguanine. 6-Carboxy-5,6,7,8-tetrahydropterin <=> 7-Carboxy-7-carbaguanine + Ammonia (R10002, EC 4.3.99.3). Catalysed by 7-carboxy-7-deazaguanine synthase: Geoth_2917.
Step 7: 7-Carboxy-7-carbaguanine <=> 7-Cyano-7-carbaguanine. 2 ATP + Ammonia + 7-Carboxy-7-carbaguanine <=> 2 AMP + 2 Diphosphate + 7-Cyano-7-carbaguanine (R09978, EC 6.3.4.20). Catalysed by 7-cyano-7-deazaguanine synthase: Geoth_2919.
Step 8: 7-Cyano-7-carbaguanine <=> 7-Aminomethyl-7-carbaguanine. 7-Aminomethyl-7-carbaguanine + 2 NADP+ <=> 7-Cyano-7-carbaguanine + 2 NADPH + 2 H+ (R07605, EC 1.7.1.13). Catalysed by 7-cyano-7-deazaguanine reductase: Geoth_2916.

Shikimate pathway, phosphoenolpyruvate + erythrose-4P => chorismate (module M00022, complete in this genome):
Step 1: Phosphoenolpyruvate + D-Erythrose 4-phosphate <=> 2-Dehydro-3-deoxy-D-arabino-heptonate 7-phosphate. Phosphoenolpyruvate + D-Erythrose 4-phosphate + H2O <=> 2-Dehydro-3-deoxy-D-arabino-heptonate 7-phosphate + Orthophosphate (R01826, EC 2.5.1.54). Catalysed by 3-deoxy-7-phosphoheptulonate synthase / chorismate mutase: Geoth_0850.
Step 2: 2-Dehydro-3-deoxy-D-arabino-heptonate 7-phosphate <=> 3-Dehydroquinate. 2-Dehydro-3-deoxy-D-arabino-heptonate 7-phosphate <=> 3-Dehydroquinate + Orthophosphate (R03083, EC 4.2.3.4). Catalysed by 3-dehydroquinate synthase: Geoth_1464.
Step 3: 3-Dehydroquinate <=> 3-Dehydroshikimate. 3-Dehydroquinate <=> 3-Dehydroshikimate + H2O (R03084, EC 4.2.1.10). Catalysed by 3-dehydroquinate dehydratase II: Geoth_1267.
